One subsystem of output (mishakula-group/BioEMMA_article), a genome-scale metabolic model of an organism or community that the file does not name: 28 reactions and 21 genes.

reaction | equation | compartment | EC | gene rule | PMID
(S)-malate:NAD+ oxidoreductase | NAD + L-Malate ⇌ H+ + NADH + Oxaloacetate | cytosol | 1.1.1.37 | BJKHBEAE_03442 | -
acetyl-CoA:oxaloacetate C-acetyltransferase (thioester-hydrolysing) | H2O + Acetyl-CoA + Oxaloacetate → H+ + CoA + Citrate | cytosol | 2.3.3.3, 2.3.3.16, 2.3.3.1 | BJKHBEAE_03347 or BJKHBEAE_03647 | -
citrate hydroxymutase | Citrate ⇌ Isocitrate | cytosol | 4.2.1.3 | BJKHBEAE_00632 or BJKHBEAE_01609 or BJKHBEAE_02924 or BJKHBEAE_03348 | -
Isocitrate:NADP+ oxidoreductase (decarboxylating) | NADP + Isocitrate → CO2 + NADPH + 2-Oxoglutarate | cytosol | 1.1.1.42 | BJKHBEAE_01409 | -
2-oxoglutarate synthase | H+ + CO2 + Succinyl-CoA + 2 Reducedferredoxin ⇌ 2-Oxoglutarate + CoA + 2 Oxidizedferredoxin | cytosol | 1.2.7.3 | - | -
Isocitrate:NADP+ oxidoreductase (decarboxylating) | NADP + Isocitrate ⇌ H+ + NADPH + Oxalosuccinate | cytosol | 1.1.1.42 | BJKHBEAE_01409 | -
oxalosuccinate carboxy-lyase (2-oxoglutarate-forming) | H+ + Oxalosuccinate → CO2 + 2-Oxoglutarate | cytosol | 1.1.1.42 | BJKHBEAE_01409 | -
Isocitrate:NADP+ oxidoreductase | NADP + D-threo-Isocitric acid ⇌ H+ + NADPH + Oxalosuccinate | cytosol | 1.1.1.42 | BJKHBEAE_01409 | -
Isocitrate:NADP+ oxidoreductase | NADP + D-erythro-Isocitric acid ⇌ H+ + NADPH + Oxalosuccinate | cytosol | 1.1.1.42 | BJKHBEAE_01409 | -
isocitrate hydro-lyase (cis-aconitate-forming) | Isocitrate ⇌ H2O + cis-Aconitate | cytosol | 4.2.1.3 | BJKHBEAE_00632 or BJKHBEAE_01609 or BJKHBEAE_02924 or BJKHBEAE_03348 | -
citrate hydro-lyase (cis-aconitate-forming) | Citrate ⇌ H2O + cis-Aconitate | cytosol | 4.2.1.3 | BJKHBEAE_00632 or BJKHBEAE_01609 or BJKHBEAE_02924 or BJKHBEAE_03348 | -
isocitrate hydro-lyase (cis-aconitate-forming) | D-threo-Isocitric acid ⇌ H2O + cis-Aconitate | cytosol | 4.2.1.3 | BJKHBEAE_00632 or BJKHBEAE_01609 or BJKHBEAE_02924 or BJKHBEAE_03348 | -
isocitrate hydro-lyase (cis-aconitate-forming) | D-erythro-Isocitric acid ⇌ H2O + cis-Aconitate | cytosol | 4.2.1.3 | BJKHBEAE_00632 or BJKHBEAE_01609 or BJKHBEAE_02924 or BJKHBEAE_03348 | -
citrate hydroxymutase | Citrate ⇌ D-threo-Isocitric acid | cytosol | 4.2.1.3 | BJKHBEAE_00632 or BJKHBEAE_01609 or BJKHBEAE_02924 or BJKHBEAE_03348 | -
Isocitrate:NADP+ oxidoreductase (decarboxylating) | NADP + D-threo-Isocitric acid → CO2 + NADPH + 2-Oxoglutarate | cytosol | 1.1.1.42 | BJKHBEAE_01409 | -
citrate hydroxymutase | Citrate ⇌ D-erythro-Isocitric acid | cytosol | 4.2.1.3 | BJKHBEAE_00632 or BJKHBEAE_01609 or BJKHBEAE_02924 or BJKHBEAE_03348 | -
Isocitrate:NADP+ oxidoreductase (decarboxylating) | NADP + D-erythro-Isocitric acid → CO2 + NADPH + 2-Oxoglutarate | cytosol | 1.1.1.42 | BJKHBEAE_01409 | -
(S)-malate hydro-lyase (fumarate-forming) | L-Malate ⇌ H2O + Fumarate | cytosol | 4.2.1.2 | BJKHBEAE_00381 or BJKHBEAE_00382 or BJKHBEAE_01810 or BJKHBEAE_01828 or BJKHBEAE_02390 | -
fumarate reductase | Fumarate + Menaquinol 8 → Succinate + Menaquinone 8 | cytosol | 1.3.5.1 | (BJKHBEAE_01130 or BJKHBEAE_01844 or BJKHBEAE_01845 or BJKHBEAE_03643) and BJKHBEAE_01842 and BJKHBEAE_01843 | -
Succinate:CoA ligase (ADP-forming) | ATP + CoA + Succinate ⇌ Phosphate + ADP + Succinyl-CoA | cytosol | 6.2.1.5 | BJKHBEAE_03638 and BJKHBEAE_03639 | -
fumarate reductase complex (i.e. FRD, involved in anaerobic respiration, repressed in aerobic respiration) | Succinate + Ubiquinone-8 → Fumarate + Ubiquinol-8 | cytosol | 1.3.5.1 | (BJKHBEAE_01130 or BJKHBEAE_01844 or BJKHBEAE_01845 or BJKHBEAE_03643) and BJKHBEAE_01842 and BJKHBEAE_01843 | -
fumarate reductase | Fumarate + 2-Demethylmenaquinol 8 → Succinate + 2-Demethylmenaquinone 8 | cytosol | 1.3.5.1 | (BJKHBEAE_01130 or BJKHBEAE_01844 or BJKHBEAE_01845 or BJKHBEAE_03643) and BJKHBEAE_01842 and BJKHBEAE_01843 | -
Succinic dehydrogenase | Succinate + Ubiquinone-6 → Fumarate + Ubiquinol-6 | cytosol | 1.3.5.1 | (BJKHBEAE_01130 or BJKHBEAE_01844 or BJKHBEAE_01845 or BJKHBEAE_03643) and BJKHBEAE_01842 and BJKHBEAE_01843 | -
fumarate reductase | Fumarate + Menaquinol6 → Succinate + Menaquinone6 | cytosol | 1.3.5.1 | (BJKHBEAE_01130 or BJKHBEAE_01844 or BJKHBEAE_01845 or BJKHBEAE_03643) and BJKHBEAE_01842 and BJKHBEAE_01843 | -
succinate dehydrogenase (menaquinol 7:0 proton) | Fumarate [cytosol] + mql7 [extracellular space] ⇌ Succinate [cytosol] + Menaquinone 7 [extracellular space] | several | 1.3.5.1 | (BJKHBEAE_01130 or BJKHBEAE_01844 or BJKHBEAE_01845 or BJKHBEAE_03643) and BJKHBEAE_01842 and BJKHBEAE_01843 | -
succinate dehydrogenase (methylmenaquinol 7: 0proton) | Fumarate [cytosol] + methymenaquinol 7 [extracellular space] → Succinate [cytosol] + methylmenaquinone 7 [extracellular space] | several | 1.3.5.1 | (BJKHBEAE_01130 or BJKHBEAE_01844 or BJKHBEAE_01845 or BJKHBEAE_03643) and BJKHBEAE_01842 and BJKHBEAE_01843 | -
Itaconate:CoA ligase (ADP-forming) | H+ + ATP + CoA + Itaconate ⇌ Phosphate + ADP + Itaconyl-CoA | cytosol | 6.2.1.5 | BJKHBEAE_03638 and BJKHBEAE_03639 | -
3-(3,5-Diiodo-4-hydroxyphenyl)lactate:NAD+ oxidoreductase | NAD + 3-(3,5-Diiodo-4-hydroxyphenyl)lactate ⇌ H+ + NADH + 3,5-Diiodo-4-hydroxyphenylpyruvate | cytosol | 1.1.1.37 | BJKHBEAE_03442 | -

Genes: BJKHBEAE_01409, BJKHBEAE_03442, BJKHBEAE_03347, BJKHBEAE_03647, BJKHBEAE_03638, BJKHBEAE_03639, BJKHBEAE_00381, BJKHBEAE_00382, BJKHBEAE_01810, BJKHBEAE_01828, BJKHBEAE_02390, BJKHBEAE_00632, BJKHBEAE_01609, BJKHBEAE_02924, BJKHBEAE_03348, BJKHBEAE_01130, BJKHBEAE_01844, BJKHBEAE_01845, BJKHBEAE_03643, BJKHBEAE_01842, BJKHBEAE_01843

Subsystem: TCA cycle V (2-oxoglutarate synthase)